1224745.3.PATRIC.KEGGprot.bhi (csbl/cdifficile_diet_interactions): Starch and sucrose metabolism
Organism: an organism or community that the file does not name
17 reactions and 38 genes.
The model file names no subsystems; reactions are grouped by the subsystem or pathway that their identifiers have in BiGG, VMH, KEGG or MetaCyc, so a group may be only a fragment of its pathway.
The model names genes by KEGG entries, such as lack:FLP15_11705. These are probably homologs, not this organism's own genes.

reaction | equation | compartment | EC | gene rule | PMID
rxn15604_c: R06212 | Sucrose + Protein N-pros-phosphohistidine ⇌ 6-Phosphosucrose + Protein histidine | cytosol | 2.7.1.69 | lack:FLP15_11705 or ppol:X809_03450 or rum:CK1_30570 or lcr:LCRIS_00400 or arf:AR1Y2_1023 or cac:CA_C0423 or cdc:CD196_0425 | -
rxn30018_c: Beta-Fructofuranosidase | H2O + 6-Phosphosucrose ⇌ D-glucose-6-phosphate + D-Fructose | cytosol | 3.2.1.26 | cdc:CD196_1725 | -
rxn00577_c: Sucrose:Phosphate Alpha-D-Glucosyltransferase | Phosphate + Sucrose ⇌ D-Fructose + Glucose-1-phosphate | cytosol | 2.4.1.7 | dori:FH5T_18340 | -
rxn31426_c: 1,4-alpha-D-Glucan:orthophosphate alpha-D-glucosyltransferase | Glucose-1-phosphate + Amylose ⇌ Starch + Phosphate | cytosol | 2.4.1.1 | theu:HPC62_18380 or pdc:CDIF630_01005 | -
rxn19776_c: Adenosine Diphosphate Glucose Pyrophosphorylase | ATP + Glucose-1-phosphate → ADPglucose + PPi | cytosol | 2.7.7.27 | cdc:CD196_0833 or cdf:CD630_08820 | -
rxn11965_c: rxn11965 | TRHL + Protein N-pros-phosphohistidine ⇌ Trehalose 6-phosphate + Protein histidine | cytosol | 2.7.1.69 | cdc:CD196_2357 or cdf:CD630_30270 or pdc:CDIF630_03341 or cdf:CD630_31030 or cpat:CLPA_c03700 | -
rxn15073_c: Alpha,Alpha-Trehalose-6-Phosphate Phosphoglucohydrolase | Trehalose 6-phosphate + H2O ⇌ ALPHA-D-GLUCOSE + 6-O-phosphonato-alpha-D-glucopyranose | cytosol | 3.2.1.122 | cdf:CD630_13380 or cdf:CD630_08640 or cdf:CD630_25090 or cdf:CD630_30910 or cdf:CD630_30600 or elp:P12B_c3817 | -
rxn15075_c: Maltose-6'-phosphate 6-phosphoglucohydrolase | maltose-6-phosphate + H2O ⇌ ALPHA-D-GLUCOSE + 6-O-phosphonato-alpha-D-glucopyranose | cytosol | 3.2.1.122 | cdf:CD630_13380 or cdf:CD630_08640 or cdf:CD630_25090 or cdf:CD630_30600 or elp:P12B_c3817 | -
rxn15222_c: Maltose:phosphate 1-beta-D-glucosyltransferase | beta-D-Glucose 1-phosphate + ALPHA-D-GLUCOSE → Maltose + Phosphate | cytosol | 2.4.1.8 | cdf:CD630_21880 | -
rxn32595_c: maltose glucohydrolase | H2O + Maltose ⇌ 2 ALPHA-D-GLUCOSE | cytosol | 3.2.1.20 | cdc:CD196_0424 or bif:N288_07385 | -
rxn28256_c: R06088 | H2O + Sucrose ⇌ FRUCTOSE + ALPHA-D-GLUCOSE | cytosol | 3.2.1.20, 3.2.1.26, 3.2.1.48 | cdc:CD196_0424 or bif:N288_07385 or cdc:CD196_1725 | -
rxn15360_c: Alpha,Alpha-Trehalose:Orthophosphate Beta-D-Glucosyltransferase | beta-D-Glucose 1-phosphate + ALPHA-D-GLUCOSE → TRHL + Phosphate | cytosol | 2.4.1.64 | cdc:CD196_2926 | -
rxn38344_c: Hexokinase | ATP + FRUCTOSE ⇌ ADP + H+ + 6-O-phosphonato-beta-D-fructofuranose | cytosol | 2.7.1.1, 2.7.1.4 | cdc:CD196_1726 | -
rxn15449_c: Protein-N(pai)-phosphohistidine:sugar N(pai)-phosphotransferase | Maltose + Protein N-pros-phosphohistidine ⇌ maltose-6-phosphate + Protein histidine | cytosol | 2.7.1.69 | cdc:CD196_2357 or cdf:CD630_30270 or cdf:CD630_30300 or pdc:CDIF630_03341 or cdf:CD630_31030 or cdf:CD630_30610 or cdf:CD630_25100 or cdf:CD630_13360 | -
rxn06403_c: D-Glucoside glucohydrolase | D-Glucoside + H2O ⇌ ROH + D-Glucose | cytosol | 3.2.1.21 | noa:BKM31_32915 or now:GBF35_11770 | -
rxn33580_c: Cellobiose Glucohydrolase | CELB + H2O ⇌ 2 beta-D-Glucose | cytosol | 3.2.1.21 | noa:BKM31_32915 or now:GBF35_11770 | -
rxn01967_c: beta-D-Glucose 1-phosphate 1,6-phosphomutase | beta-D-Glucose 1-phosphate ⇌ beta-D-Glucose 6-phosphate | cytosol | 5.4.2.6 | cbe:Cbei_1772 or cdf:CD630_31280 or cdf:CD630_21890 | -